A KEGG organism pathway
Organism: Citrobacter sp. CFNIH10 (Prokaryotes > Bacteria > Enterobacteria > Citrobacter)
Genes are placed on KEGG's reference pathway by orthology. The organism may not use every step.

Reaction sequence 1 (genes listed for only part of it):
(1) L-Glutamate => 4-Aminobutanoate. Reaction R00261. No gene is listed for this step.
(2) 4-Aminobutanoate <=> Succinate semialdehyde. 4-Aminobutanoate + 2-Oxoglutarate <=> Succinate semialdehyde + L-Glutamate (R01648, EC 2.6.1.19). Catalysed by 4-aminobutyrate aminotransferase: C2U53_07990; 4-aminobutyrate aminotransferase / (S)-3-amino-2-methylpropionate transaminase / 5-aminovalerate transaminase: C2U53_29575.
(3) Succinate semialdehyde => Succinate. Succinate semialdehyde + NAD+ + H2O <=> Succinate + NADH + H+ (R00713, EC 1.2.1.16, 1.2.1.24). Catalysed by succinate-semialdehyde dehydrogenase / glutarate-semialdehyde dehydrogenase: C2U53_29570, gabD (C2U53_06870); succinate-semialdehyde dehydrogenase: C2U53_22045. Alternatively: Succinate semialdehyde + NADP+ + H2O <=> Succinate + NADPH + H+ (R00714, EC 1.2.1.16, 1.2.1.79). Catalysed by succinate-semialdehyde dehydrogenase / glutarate-semialdehyde dehydrogenase: C2U53_29570, gabD; succinate-semialdehyde dehydrogenase: C2U53_22045.

Further reactions:
- L-Glutamate <=> Ammonia + 2-Oxoglutarate. L-Glutamate + NADP+ + H2O <=> 2-Oxoglutarate + Ammonia + NADPH + H+ (R00248, EC 1.4.1.13, 1.4.1.4). Catalysed by glutamate dehydrogenase (NADP+): C2U53_20930; glutamate synthase (NADPH) large chain: C2U53_06750; glutamate synthase (NADPH) small chain: C2U53_06755.
- L-Glutamine + 2-Oxoglutarate => L-Glutamate. 2 L-Glutamate + NADP+ <=> L-Glutamine + 2-Oxoglutarate + NADPH + H+ (R00114, EC 1.4.1.13). Catalysed by glutamate synthase (NADPH) large chain: C2U53_06750; glutamate synthase (NADPH) small chain: C2U53_06755.
- L-Glutamate => L-Glutamine. ATP + L-Glutamate + Ammonia <=> ADP + Orthophosphate + L-Glutamine (R00253, EC 6.3.1.2). Catalysed by glutamine synthetase: glnA (C2U53_10530).
- L-Glutamine => Ammonia + L-Glutamate. L-Glutamine + H2O <=> L-Glutamate + Ammonia (R00256, EC 3.5.1.2, 6.3.5.5). Catalysed by glutaminase: C2U53_17215, C2U53_22055; carbamoyl-phosphate synthase large subunit: carB (C2U53_04710); carbamoyl-phosphate synthase small subunit: C2U53_04715.
- L-Glutamine => Carbamoyl phosphate. 2 ATP + L-Glutamine + HCO3- + H2O <=> 2 ADP + Orthophosphate + L-Glutamate + Carbamoyl phosphate (R00575, EC 6.3.5.5). Catalysed by carbamoyl-phosphate synthase large subunit: carB; carbamoyl-phosphate synthase small subunit: C2U53_04715.
- 2-Oxoglutaramate => 2-Oxoglutarate. 2-Oxoglutaramate + H2O <=> 2-Oxoglutarate + Ammonia (R00269, EC 3.5.1.3). Catalysed by omega-amidase: C2U53_03785.
- L-Glutamine => D-Glucosamine 6-phosphate. L-Glutamine + D-Fructose 6-phosphate <=> L-Glutamate + D-Glucosamine 6-phosphate (R00768, EC 2.6.1.16). Catalysed by glutamine---fructose-6-phosphate transaminase (isomerizing): glmS (C2U53_09805).
- L-Glutamine => 5-Phosphoribosylamine. 5-Phosphoribosylamine + Diphosphate + L-Glutamate <=> L-Glutamine + 5-Phospho-alpha-D-ribose 1-diphosphate + H2O (R01072, EC 2.4.2.14). Catalysed by amidophosphoribosyltransferase: C2U53_27525.
- (S)-1-Pyrroline-5-carboxylate <=> L-Glutamate. (S)-1-Pyrroline-5-carboxylate + NAD+ + 2 H2O <=> L-Glutamate + NADH + H+ (R00707, EC 1.2.1.88). Catalysed by RHH-type transcriptional regulator, proline utilization regulon repressor / proline dehydrogenase / delta 1-pyrroline-5-carboxylate dehydrogenase: putA (C2U53_20135).
- (S)-1-Pyrroline-5-carboxylate <=> L-Glutamate. (S)-1-Pyrroline-5-carboxylate + NADP+ + 2 H2O <=> L-Glutamate + NADPH + H+ (R00708, EC 1.2.1.88). Catalysed by RHH-type transcriptional regulator, proline utilization regulon repressor / proline dehydrogenase / delta 1-pyrroline-5-carboxylate dehydrogenase: putA.
- L-Alanine <=> Pyruvate. L-Alanine + 2-Oxoglutarate <=> Pyruvate + L-Glutamate (R00258, EC 2.6.1.2). Catalysed by alanine-synthesizing transaminase: C2U53_27410.
- 2-Oxosuccinamate => Oxaloacetate. 2-Oxosuccinamate + H2O <=> Oxaloacetate + Ammonia (R00348, EC 3.5.1.3). Catalysed by omega-amidase: C2U53_03785.
- L-Aspartate <=> Oxaloacetate. L-Aspartate + 2-Oxoglutarate <=> Oxaloacetate + L-Glutamate (R00355, EC 2.6.1.1). Catalysed by aspartate aminotransferase: C2U53_19030.
- L-Aspartate => Oxaloacetate. L-Aspartate + H2O + Oxygen <=> Oxaloacetate + Ammonia + Hydrogen peroxide (R00357, EC 1.4.3.16). Catalysed by L-aspartate oxidase: C2U53_29215.
- L-Aspartate => L-Asparagine. ATP + L-Aspartate + Ammonia <=> AMP + Diphosphate + L-Asparagine (R00483, EC 6.3.1.1). Catalysed by aspartate--ammonia ligase: C2U53_09880.
- L-Asparagine => L-Aspartate. L-Asparagine + H2O <=> L-Aspartate + Ammonia (R00485, EC 3.5.1.1). Catalysed by L-asparaginase: C2U53_05170, C2U53_20905; L-asparaginase / beta-aspartyl-peptidase: C2U53_18310.
- L-Aspartate => Fumarate. L-Aspartate <=> Fumarate + Ammonia (R00490, EC 4.3.1.1). Catalysed by aspartate ammonia-lyase: C2U53_14280, aspA (C2U53_12485).
- L-Aspartate <=> D-Aspartate (R00491, EC 5.1.1.13). Catalysed by aspartate racemase: C2U53_14215.
- L-Aspartate <=> L-Asparagine. ATP + L-Aspartate + L-Glutamine + H2O <=> AMP + Diphosphate + L-Asparagine + L-Glutamate (R00578, EC 6.3.5.4). Catalysed by asparagine synthase (glutamine-hydrolysing): asnB (C2U53_16880).
- L-Aspartate => N6-(1,2-Dicarboxyethyl)-AMP. GTP + IMP + L-Aspartate <=> GDP + Orthophosphate + N6-(1,2-Dicarboxyethyl)-AMP (R01135, EC 6.3.4.4). Catalysed by adenylosuccinate synthase: purA (C2U53_12685).
- N6-(1,2-Dicarboxyethyl)-AMP => Fumarate. N6-(1,2-Dicarboxyethyl)-AMP <=> Fumarate + AMP (R01083, EC 4.3.2.2). Catalysed by adenylosuccinate lyase: C2U53_20700.
- L-Aspartate => N-Carbamoyl-L-aspartate. Carbamoyl phosphate + L-Aspartate <=> Orthophosphate + N-Carbamoyl-L-aspartate (R01397, EC 2.1.3.2). Catalysed by aspartate carbamoyltransferase catalytic subunit: C2U53_13055; aspartate carbamoyltransferase regulatory subunit: C2U53_13050.
- L-Aspartate => N-(L-Arginino)succinate. ATP + L-Citrulline + L-Aspartate <=> AMP + Diphosphate + N-(L-Arginino)succinate (R01954, EC 6.3.4.5). Catalysed by argininosuccinate synthase: C2U53_06550.
- N-(L-Arginino)succinate => Fumarate. N-(L-Arginino)succinate <=> Fumarate + L-Arginine (R01086, EC 4.3.2.1). Catalysed by argininosuccinate lyase: C2U53_11105.

The pathway described above: Alanine, aspartate and glutamate metabolism - Citrobacter sp. CFNIH10
KEGG pathway cir00250
Class: Metabolism > Amino acid metabolism
